Sialic Acid Metabolism in Streptococcus pneumoniae R6
Subsystem of Streptococcus pneumoniae R6 SEED model (ModelSEED/ProjectNotebooks), a genome-scale metabolic model of Streptococcus pneumoniae R6. It holds 7 reactions and 8 genes.

reaction | equation | compartment | EC | gene rule | PMID
rxn03638: Acetyl-CoA:D-glucosamine-1-phosphate N-acetyltransferase | Acetyl-CoA + D-Glucosamine1-phosphate => CoA + H+ + N-Acetyl-D-glucosamine1-phosphate | cytosol | 2.3.1.157 | peg.2067 | -
rxn00293: UTP:N-acetyl-alpha-D-glucosamine-1-phosphate uridylyltransferase | UTP + N-Acetyl-D-glucosamine1-phosphate <=> PPi + UDP-N-acetylglucosamine | cytosol | 2.7.7.23 | peg.2067 | -
rxn01506: N-Acetyl-D-glucosamine 6-phosphate 2-epimerase | N-Acetyl-D-glucosamine 6-phosphate <=> N-Acetylmannosamine 6-phosphate | cytosol | 5.1.3.9 | peg.1195 or peg.1528 | -
rxn01485: D-Glucosamine 1-phosphate 1,6-phosphomutase | D-Glucosamine1-phosphate <=> D-Glucosamine phosphate | cytosol | 5.4.2.10 | peg.1416 | -
rxn01316: N-Acetylneuraminate pyruvate-lyase (pyruvate-phosphorylating) | H2O + Phosphoenolpyruvate + N-Acetyl-D-mannosamine => Phosphate + H+ + Neu5Ac | cytosol | 2.5.1.56 | peg.970 | -
rxn01322: N-Acetylneuraminate pyruvate-lyase | Neu5Ac <=> Pyruvate + N-Acetyl-D-mannosamine | cytosol | 4.1.3.3 | peg.1185 or peg.1519 | -
rxn00827: CTP:N-acylneuraminate cytidylyltransferase | CTP + Neu5Ac => PPi + CMP-N-acetylneuraminate | cytosol | 2.7.7.43 | peg.1304 | -

Genes: peg.2067, peg.1195, peg.1528, peg.970, peg.1185, peg.1519, peg.1416, peg.1304